One subsystem of model (nauvalrajwaa/GSMM_builder), a genome-scale metabolic model of Escherichia coli str. K-12 substr. MG1655: 92 reactions and 104 genes.
The model file names no subsystems; reactions are grouped by the subsystem or pathway that their identifiers have in BiGG, VMH, KEGG or MetaCyc, so a group may be only a fragment of its pathway.

1. Silver transport out via proton antiport
   Silver [cytosol] + H+ [extracellular space] -> Silver [extracellular space] + H+ [cytosol]
   Genes: cusA or (cusC and cusF and cusA) or (cusC and cusF and cusB and cusA)

2. Arsenate reductase, EC 1.20.4.1
   Arsenate + 2 Reduced glutathione + 2 H+ -> Arsenite + Oxidized glutathione + H2O  (cytosol)
   Genes: yfgD or (grxB and arsC)

3. Calcium (Ca+2) transport out via proton antiport (periplasm)
   Calcium [cytosol] + H+ [periplasm] -> Calcium [periplasm] + H+ [cytosol]
   Genes: chaA

4. Calcium / sodium antiporter (1:1)
   Calcium [cytosol] + Sodium [periplasm] <-> Calcium [periplasm] + Sodium [cytosol]
   Genes: yrbG

5. Cuprous Oxidase (Cu+1), EC 1.16.3
   4 Cu+ + 4 H+ + O2 -> 4 Copper + 2 H2O  (periplasm)
   Genes: cueO or ftsP

6. Copper transport in via permease (no H+)
   Copper [periplasm] -> Copper [cytosol]
   Genes: zupT

7. Copper (Cu+2) ABC transporter (periplasm), EC 3.6.3.4
   ATP [cytosol] + Copper [cytosol] + H2O [cytosol] -> ADP [cytosol] + Copper [periplasm] + H+ [cytosol] + Phosphate [cytosol]
   Genes: zntA

8. Cyanide sulfurtransferase (periplasmic), EC 2.8.1.1
   Hydrogen cyanide + Thiosulfate -> H+ + Sulfite + Thiocyanate  (periplasm)
   Genes: pspE or ynjE

9. 23dhbsz3  Fe III import
   2-3-dihydroxybenzoylserine trimer-Fe-III [extracellular space] + H+ [periplasm] -> 2-3-dihydroxybenzoylserine trimer-Fe-III [periplasm] + H+ [cytosol]
   Genes: (tolQ and exbD) or (tolQ and cirA and exbD)

10. 23dhbsz3 Fe III transport via ABC system periplasm
   ATP [cytosol] + 2-3-dihydroxybenzoylserine trimer-Fe-III [periplasm] + H2O [cytosol] -> ADP [cytosol] + 2-3-dihydroxybenzoylserine trimer-Fe-III [cytosol] + H+ [cytosol] + Phosphate [cytosol]
   Genes: fepC and fepG and fepD and fepB

11. Fe(III)-(2,3-dihydroxybenzoylserine)3 reductase via NADPH
   2 2-3-dihydroxybenzoylserine trimer-Fe-III + NADPH -> 2 2-3-dihydroxybenzoylserine trimer + 2 Fe2+ + 3 H+ + NADP+  (cytosol)
   Genes: nfeF

12. 23DHBS polymer hydrolase
   2-3-dihydroxybenzoylserine trimer + H2O -> 2-3-dihydroxybenzoylserine dimer + 2,3-dihydroxybenzoylserine + H+  (cytosol)

13. 23DHBS polymer hydrolase
   2-3-dihydroxybenzoylserine dimer + H2O -> 2 2,3-dihydroxybenzoylserine + H+  (cytosol)

14. Iron (Fe+2) transport out via proton antiport (periplasm)
   Fe2+ [cytosol] + H+ [periplasm] -> Fe2+ [periplasm] + H+ [cytosol]
   Genes: fieF

15. Iron (II) transport via ABC system (periplasm)
   ATP [cytosol] + Fe2+ [periplasm] + H2O [cytosol] -> ADP [cytosol] + Fe2+ [cytosol] + H+ [cytosol] + Phosphate [cytosol]
   Genes: der or feoB

16. Iron (II) transport in via proton symport (periplasm)
   Fe2+ [periplasm] + H+ [periplasm] -> Fe2+ [cytosol] + H+ [cytosol]
   Genes: mntH

17. Iron (+2) transport in via permease (no H+)
   Fe2+ [periplasm] -> Fe2+ [cytosol]
   Genes: zupT

18. Ferroxidase, EC 1.16.3.1
   4 Fe2+ + 4 H+ + O2 -> 4 Iron (Fe3+) + 2 H2O  (periplasm)
   Genes: cueO or ftsP or bfr

19. FMNH2-dependent monooxygenase, EC 1.14.14.5
   Reduced FMN + Isethionic acid + O2 -> FMN C17H19N4O9P + Glycolaldehyde + H2O + H+ + Sulfite  (cytosol)
   Genes: ssuD

20. FMNH2-dependent monooxygenase (methanesulfonate), EC 1.14.14.34, 1.14.14.5
   Reduced FMN + Methanesulfonate + O2 -> Formaldehyde + FMN C17H19N4O9P + H2O + H+ + Sulfite  (cytosol)
   Genes: ssuD

21. FMNH2-dependent monooxygenase (ethanesulfonate)
   Ethanesulfonate + Reduced FMN + O2 -> Acetaldehyde + FMN C17H19N4O9P + H2O + H+ + Sulfite  (cytosol)
   Genes: ssuD

22. FMNH2-dependent monooxygenase (butanesulfonate), EC 1.14.14.5
   Butanesulfonate + Reduced FMN + O2 -> Butanal + FMN C17H19N4O9P + H2O + H+ + Sulfite  (cytosol)
   Genes: ssuD

23. FMNH2-dependent monooxygenase (sulfoacetate)
   Reduced FMN + O2 + Sulfoacetate -> FMN C17H19N4O9P + Glyoxylate + H2O + H+ + Sulfite  (cytosol)
   Genes: ssuD

24. Ferric-dicitrate reductase via nadph
   2 Fe(III)dicitrate + NADPH -> 4 Citrate + 2 Fe2+ + H+ + NADP+  (cytosol)
   Genes: nfeF

25. Iron transport from ferric-dicitrate via ABC system (periplasm)
   ATP [cytosol] + Fe(III)dicitrate [periplasm] + H2O [cytosol] -> ADP [cytosol] + 2 Citrate [cytosol] + Iron (Fe3+) [cytosol] + H+ [cytosol] + Phosphate [cytosol]
   Genes: fecE and fecD and fecC and fecB

26. Ferric 2,3-dihydroxybenzoylserine transport via ABC system (periplasm)
   ATP [cytosol] + Ferric 2,3-dihydroxybenzoylserine [periplasm] + H2O [cytosol] -> ADP [cytosol] + Ferric 2,3-dihydroxybenzoylserine [cytosol] + H+ [cytosol] + Phosphate [cytosol]
   Genes: fepC and fepG and fepD and fepB

27. Release of Fe(III) from ferric 2,3-dihydroxybenzoylserine
   Ferric 2,3-dihydroxybenzoylserine -> 2,3-dihydroxybenzoylserine + Iron (Fe3+)  (cytosol)

28. Fe-enterobactin transport via ABC system (periplasm), EC 3.6.3.34
   ATP [cytosol] + Fe-enterobactin [periplasm] + H2O [cytosol] -> ADP [cytosol] + Fe-enterobactin [cytosol] + H+ [cytosol] + Phosphate [cytosol]
   Genes: fepC and fepG and fepD and fepB

29. Enterochelin Esterase (Fe containing)
   Fe-enterobactin + 3 H2O -> 3 2,3-dihydroxybenzoylserine + Iron (Fe3+) + 2 H+  (cytosol)
   Genes: fes

30. Enterochelin Esterase (Fe containing)
   Fe-enterobactin + H2O + H+ -> 2-3-dihydroxybenzoylserine trimer-Fe-III  (cytosol)
   Genes: fes

31. Fe-enterobactin reduction via nadph
   2 Fe-enterobactin + NADPH -> 2 Enterochelin + 2 Fe2+ + H+ + NADP+  (cytosol)
   Genes: nfeF

32. Enterochelin Esterase, EC 3.1.1
   Enterochelin + 3 H2O -> 3 2,3-dihydroxybenzoylserine + 2 H+  (cytosol)
   Genes: fes

33. Enterobactin hydrolase
   Enterochelin + H2O -> 2-3-dihydroxybenzoylserine trimer  (cytosol)
   Genes: fes

34. Enterochelin transport (secretion periplasm)
   Enterochelin [periplasm] + H+ [periplasm] -> Enterochelin [extracellular space] + H+ [cytosol]
   Genes: tolC

35. Ferroxamine transport via ABC system (periplasm)
   ATP [cytosol] + Generic ferrioxamine-Fe-III [periplasm] + H2O [cytosol] -> ADP [cytosol] + Generic ferrioxamine-Fe-III [cytosol] + H+ [cytosol] + Phosphate [cytosol]
   Genes: fhuC or (fhuC and fhuB) or (fhuC and fhuD and fhuB)

36. Ferroxamine reductase
   FADH2 + 2 Generic ferrioxamine-Fe-III -> FAD + 2 Fe2+ + 2 Ferroxamine minus Fe(3) + 2 H+  (cytosol)
   Genes: fre or fhuF

37. Ferroxamine (minus Fe3) secretion (to periplasm)
   Ferroxamine minus Fe(3) [cytosol] + H+ [periplasm] -> Ferroxamine minus Fe(3) [periplasm] + H+ [cytosol]

38. Ferroxamine (minus Fe3) secretion (to extracellular)
   Ferroxamine minus Fe(3) [periplasm] + H+ [periplasm] -> Ferroxamine minus Fe(3) [extracellular space] + H+ [cytosol]

39. Ferroxamine reductase
   2 Generic ferrioxamine-Fe-III + Reduced FMN -> 2 Fe2+ + 2 Ferroxamine minus Fe(3) + FMN C17H19N4O9P + 2 H+  (cytosol)
   Genes: fre or fhuF

40. Ferroxamine reductase
   2 Generic ferrioxamine-Fe-III + Reduced riboflavin -> 2 Fe2+ + 2 Ferroxamine minus Fe(3) + 2 H+ + Riboflavin C17H20N4O6  (cytosol)
   Genes: fre or fhuF

41. Mercury (Hg+2) ABC transporter (periplasm)
   ATP [cytosol] + H2O [cytosol] + Mercury charged 2 [cytosol] -> ADP [cytosol] + H+ [cytosol] + Mercury charged 2 [periplasm] + Phosphate [cytosol]
   Genes: zntA

42. Mercury (Hg+2) transport out via proton antiport (periplasm)
   H+ [periplasm] + Mercury charged 2 [cytosol] -> H+ [cytosol] + Mercury charged 2 [periplasm]
   Genes: fieF

43. Magnesium (+2) transport in via diffusion
   Magnesium [periplasm] -> Magnesium [cytosol]
   Genes: corA

44. Magnesium (Mg+2) ABC transporter (ubtake, periplasm), EC 3.6.3.2
   ATP [cytosol] + H2O [cytosol] + Magnesium [periplasm] -> ADP [cytosol] + H+ [cytosol] + Magnesium [cytosol] + Phosphate [cytosol]
   Genes: mgtA

45. Molybdate transport via ABC system (periplasm), EC 3.6.3.29
   ATP [cytosol] + H2O [cytosol] + Molybdate [periplasm] -> ADP [cytosol] + H+ [cytosol] + Molybdate [cytosol] + Phosphate [cytosol]
   Genes: afuC or modB or (modB and modC) or (modA and modB and modC) or (cysA and cysW and cysU and cysP) or (cysA and cysW and cysU and sbp)

46. Nitrious oxide transport (diffusion)
   Nitrous oxide [periplasm] <-> Nitrous oxide [cytosol]
   Genes: none (spontaneous)

47. Sodium proton antiporter (H:NA is 1.5) (periplasm)
   3 H+ [periplasm] + 2 Sodium [cytosol] -> 3 H+ [cytosol] + 2 Sodium [periplasm]
   Genes: nhaB

48. Sodium proton antiporter (H:NA is 2) (periplasm)
   2 H+ [periplasm] + Sodium [cytosol] -> 2 H+ [cytosol] + Sodium [periplasm]
   Genes: nhaA

49. Sodium transport out via proton antiport (cytoplasm to periplasm)
   H+ [periplasm] + Sodium [cytosol] -> H+ [cytosol] + Sodium [periplasm]
   Genes: mdfA or chaA or bcr or mdtL

50. Ammonia reversible transport (periplasm)
   Ammonium [periplasm] <-> Ammonium [cytosol]
   Genes: amtB (can also be spontaneous)

51. Nitric Oxide Synthase (intermediate forming)
   L-Arginine + NADPH + O2 -> H2O + NADP+ + N-(omega)-Hydroxyarginine  (cytosol)

52. N-omega-Hydroxyarginine NADPH oxygen oxidoreductase
   NADPH + 2 N-(omega)-Hydroxyarginine + O2 <-> 2 L-Citrulline + 3 H+ + NADP+ + 2 Nitric oxide  (cytosol)

53. NO transport (diffusion)
   Nitric oxide [periplasm] <-> Nitric oxide [cytosol]
   Genes: none (spontaneous)

54. O2 transport via diffusion (periplasm)
   O2 [periplasm] <-> O2 [cytosol]
   Genes: none (spontaneous)

55. Phosphate reversible transport via symport (periplasm)
   H+ [periplasm] + Phosphate [periplasm] -> H+ [cytosol] + Phosphate [cytosol]
   Genes: pitB or pitA

56. Phosphate export via facillated diffusion (periplasm)
   Phosphate [cytosol] -> Phosphate [periplasm]
   Genes: yjbB

57. Phosphate transport via ABC system (uptake, periplasm), EC 3.6.3.27
   ATP [cytosol] + H2O [cytosol] + Phosphate [periplasm] -> ADP [cytosol] + H+ [cytosol] + 2 Phosphate [cytosol]
   Genes: pstB or (pstB and pstA and pstC and pstS)

58. Salmochelin S4 Fe III transport via ABC system periplasm
   ATP [cytosol] + H2O [cytosol] + Salmochelin-S4-Fe-III [periplasm] -> ADP [cytosol] + H+ [cytosol] + Phosphate [cytosol] + Salmochelin-S4-Fe-III [cytosol]
   Genes: fepC and fepG and fepD and fepB

59. Salmochelin S4 Fe III reduction Fe III unloading
   FADH2 + 2 Salmochelin-S4-Fe-III -> FAD + 2 Fe2+ + 4 H+ + 2 Salmochelin-S4  (cytosol)

60. Salmochelin S4 transport secretion periplasm
   H+ [periplasm] + Salmochelin-S4 [periplasm] -> H+ [cytosol] + Salmochelin-S4 [extracellular space]

61. Selenatenate transport via ABC system (periplasm)
   ATP [cytosol] + H2O [cytosol] + Selenate [periplasm] -> ADP [cytosol] + H+ [cytosol] + Phosphate [cytosol] + Selenate [cytosol]
   Genes: afuC or (cysA and cysW and cysU and cysP) or (cysA and cysW and cysU and sbp)

62. Selenate reductase
   Menaquinol 8 + Selenate -> H2O + Menaquinone 8 + Selenite  (cytosol)
   Genes: xdhD or (ynfG and ynfH) or (ynfE and ynfF and ynfH) or (ynfE and ynfF and ynfG and ynfH)

63. Selenate transport via proton symport (periplasm)
   2 H+ [periplasm] + Selenate [periplasm] -> 2 H+ [cytosol] + Selenate [cytosol]
   Genes: cysA and cysW and cysU and cysP

64. Selenite ABC transporter (periplasm)
   ATP [cytosol] + H2O [cytosol] + Selenite [periplasm] -> ADP [cytosol] + H+ [cytosol] + Phosphate [cytosol] + Selenite [cytosol]
   Genes: (cysA and cysW and cysU and cysP) or (cysA and cysW and cysU and sbp)

65. Selenite transport via proton symport (periplasm)
   H+ [periplasm] + Selenite [periplasm] -> H+ [cytosol] + Selenite [cytosol]
   Genes: cysA and cysW and cysU and cysP

66. Sulfate transport in via proton symport (periplasm to cytoplasm)
   H+ [periplasm] + Sulfate [periplasm] -> H+ [cytosol] + Sulfate [cytosol]
   Genes: dauA or cysZ

67. Sulfate transport via ABC system (periplasm), EC 3.6.3.25
   ATP [cytosol] + H2O [cytosol] + Sulfate [periplasm] -> ADP [cytosol] + H+ [cytosol] + Phosphate [cytosol] + Sulfate [cytosol]
   Genes: afuC or modB or (modB and modC) or (modA and modB and modC) or (cysA and cysW and cysU and cysP) or (cysA and cysW and cysU and sbp)

68. Thiosulfate transport via ABC system (periplasm), EC 3.6.3.25
   ATP [cytosol] + H2O [cytosol] + Thiosulfate [periplasm] -> ADP [cytosol] + H+ [cytosol] + Phosphate [cytosol] + Thiosulfate [cytosol]
   Genes: afuC or (cysA and cysW and cysU and cysP) or (cysA and cysW and cysU and sbp)

69. Cadmium (Cd+2) ABC transporter (periplasm), EC 3.6.3.3, 3.6.3.46
   ATP [cytosol] + Cadmium [cytosol] + H2O [cytosol] -> ADP [cytosol] + Cadmium [periplasm] + H+ [cytosol] + Phosphate [cytosol]
   Genes: zntA

70. Cadmium (+2) transport in via permease (no H+)
   Cadmium [periplasm] -> Cadmium [cytosol]
   Genes: zupT

71. Cadmium (Cd+2) transport out via proton antiport (periplasm)
   Cadmium [cytosol] + H+ [periplasm] -> Cadmium [periplasm] + H+ [cytosol]
   Genes: zitB or fieF

72. Chloride transport out via proton antiport (2:1) (periplasm)
   2 Chloride [cytosol] + H+ [periplasm] -> 2 Chloride [periplasm] + H+ [cytosol]
   Genes: clcA or clcB or yfeO

73. Chloride ion transport in via diffusion (periplasm)
   Chloride [periplasm] -> Chloride [cytosol]
   Genes: clcB

74. Cobalt (Co+2) ABC transporter (periplasm)
   ATP [cytosol] + Co2+ [cytosol] + H2O [cytosol] -> ADP [cytosol] + Co2+ [periplasm] + H+ [cytosol] + Phosphate [cytosol]
   Genes: zntA

75. Cobalt transport in via permease (no H+)
   Co2+ [periplasm] -> Co2+ [cytosol]
   Genes: zupT or corA

76. Cobalt (Co+2) transport out via proton antiport (periplasm)
   Co2+ [cytosol] + H+ [periplasm] -> Co2+ [periplasm] + H+ [cytosol]
   Genes: zitB or fieF

77. Potassium ABC transporter (periplasm), EC 3.6.3.10, 3.6.3.12
   ATP [cytosol] + H2O [cytosol] + Potassium [periplasm] -> ADP [cytosol] + H+ [cytosol] + Potassium [cytosol] + Phosphate [cytosol]
   Genes: kdpD or kdpB or (kdpC and kdpB and kdpA) or (kdpC and kdpB and kdpA and kdpF)

78. Potassium transport out via proton antiport (periplasm)
   H+ [periplasm] + Potassium [cytosol] -> H+ [cytosol] + Potassium [periplasm]
   Genes: kefC or ybaL or mdfA or cvrA or chaA or bcr or kefB or mdtL

79. Potassium transport in via proton symport (periplasm)
   H+ [periplasm] + Potassium [periplasm] -> H+ [cytosol] + Potassium [cytosol]
   Genes: kch or kup or trkH or (sapD and trkA) or (sapD and trkG and trkA) or (sapD and trkA and trkH)

80. Manganese (Mn+2) transport out via proton antiport (periplasm)
   H+ [periplasm] + Manganese [cytosol] -> H+ [cytosol] + Manganese [periplasm]
   Genes: zitB or fieF

81. Manganese transport in via permease (no H+)
   Manganese [periplasm] -> Manganese [cytosol]
   Genes: zupT

82. Nickle (Ni+2) ABC transporter (periplasm), EC 3.6.3.24
   ATP [cytosol] + H2O [cytosol] + Nickel [cytosol] -> ADP [cytosol] + H+ [cytosol] + Nickel [periplasm] + Phosphate [cytosol]
   Genes: zntA

83. Nickel (+2) transport in via permease (no H+)
   Nickel [periplasm] -> Nickel [cytosol]
   Genes: corA

84. Nickle (Ni+2) transport out via proton antiport (periplasm)
   H+ [periplasm] + Nickel [cytosol] -> H+ [cytosol] + Nickel [periplasm]
   Genes: zitB or fieF

85. Nickel transport via ABC system (uptake, periplasm), EC 3.6.3.24
   ATP [cytosol] + H2O [cytosol] + Nickel [periplasm] -> ADP [cytosol] + H+ [cytosol] + Nickel [cytosol] + Phosphate [cytosol]
   Genes: mgtA or (nikA and nikB and nikC and nikD and nikE)

86. Nitrite transport in via proton symport, reversible (periplasm)
   H+ [periplasm] + Nitrite [periplasm] -> H+ [cytosol] + Nitrite [cytosol]
   Genes: narK or nirC

87. Nitrate transport in via nitrite antiport (periplasm)
   Nitrite [cytosol] + Nitrate [periplasm] -> Nitrite [periplasm] + Nitrate [cytosol]
   Genes: narK or narU

88. Zinc (Zn+2) ABC transporter, efflux (periplasm), EC 3.6.3.5
   ATP [cytosol] + H2O [cytosol] + Zinc [cytosol] -> ADP [cytosol] + H+ [cytosol] + Phosphate [cytosol] + Zinc [periplasm]
   Genes: zntA

89. Zinc transport in via permease (no H+)
   Zinc [periplasm] -> Zinc [cytosol]
   Genes: zupT

90. Zinc (Zn+2) transport out via proton antiport (periplasm)
   H+ [periplasm] + Zinc [cytosol] -> H+ [cytosol] + Zinc [periplasm]
   Genes: zitB or fieF

91. Zinc (Zn+2) transport via ABC system (periplasm), EC 3.6.3.5
   ATP [cytosol] + H2O [cytosol] + Zinc [periplasm] -> ADP [cytosol] + H+ [cytosol] + Phosphate [cytosol] + Zinc [cytosol]
   Genes: uup or znuC or znuB or yheS or ettA or (znuA and znuC and znuB)

Boundary reactions, extracellular space, both ways: Selenite.

Subsystem: Inorganic Ion Transport and Metabolism